One subsystem of 1290428.3 (emmamglass/PATHGENN), a genome-scale metabolic model of Rickettsia prowazekii str. Breinl: 12 reactions and 16 genes.
The model file names no subsystems; reactions are grouped by the subsystem or pathway that their identifiers have in BiGG, VMH, KEGG or MetaCyc, so a group may be only a fragment of its pathway.
Identifiers like rpr:RP044 are KEGG genes, often of other species, which seem to stand in for this genome's matching genes.

- Succinate + Q <=> Fumarate + QH2 in the cytosol. Complex_II (EC 1.3.5.1), encoded by rpr:RP044 or rpr:RP127 or rpr:RP126 or rpr:RP128.
- L-Malate <=> H2O + Fumarate in the cytosol. Fumarate Hydratase (EC 4.2.1.2), encoded by ots:OTBS_0570 or rpr:RP665.
- L-Malate + NAD <=> NADH + Oxaloacetate + H+ in the cytosol. Malate Dehydrogenase (Nad) (EC 1.1.1.299, 1.1.1.37), encoded by rpr:RP376.
- H2O + Acetyl-CoA + Oxaloacetate => CoA + H+ + Citrate in the cytosol. Citrate Synthase (EC 2.3.3.1, 2.3.3.16, 2.3.3.3), encoded by rpw:M9W_04090.
- Citrate <=> H2O + cis-Aconitate in the cytosol. Aconitate Hydratase (EC 4.2.1.3, 4.2.1.4), encoded by rpl:H375_7240 or hyf:DTO96_101282.
- cis-Aconitate + H2O <=> Isocitrate in the cytosol. Aconitate Hydratase, Cytoplasmic, Putative / Citrate Hydro-Lyase/Aconitase, Putative (EC 4.2.1.3), encoded by rpl:H375_7240 or hyf:DTO96_101282.
- Isocitrate + NADP <=> NADPH + H+ + Oxalosuccinate in the cytosol. Isocitrate:Nadp+ Oxidoreductase (EC 1.1.1.42), encoded by rpo:MA1_01285.
- Oxalosuccinate + H+ => CO2 + 2-Oxoglutarate in the cytosol. IDH (ambiguous) (EC 1.1.1.42, 4.1.1.-), encoded by rpo:MA1_01285.
- 2-Oxoglutarate + TPP + H+ => 3-Carboxy-1-hydroxypropyl-ThPP + CO2 in the cytosol. 2-Oxoglutarate Dehydrogenase E1 Component, Putative / Oxoglutarate Decarboxylase, Putative / Alpha-Ketoglutaric Dehydrogenase, Putative (EC 1.2.4.2), encoded by rpl:H375_4440 or rpr:RP180.
- 3-Carboxy-1-hydroxypropyl-ThPP + Enzyme N6-(lipoyl)lysine <=> TPP + S-Succinyldihydrolipoamide-E in the cytosol. 2-oxoglutarate dehydrogenase E1 component, putative / oxoglutarate decarboxylase, putative / alpha-ketoglutaric dehydrogenase, putative (EC 1.2.4.2), encoded by rpl:H375_4440 or rpr:RP180.
- Dihydrolipoamide-E + Succinyl-CoA <=> S-Succinyldihydrolipoamide-E + CoA in the cytosol. 2-oxoacid dehydrogenase family protein (EC 2.3.1.61), encoded by rpr:RP179.
- ATP + CoA + Succinate <=> ADP + Phosphate + Succinyl-CoA in the cytosol. Succinate Thiokinase (EC 6.2.1.5), encoded by rpr:RP432 or rpw:M9W_02105.

Genes: rpr:RP179, rpr:RP044, rpr:RP127, rpr:RP126, rpr:RP128, rpr:RP376, rpo:MA1_01285, rpl:H375_7240, hyf:DTO96_101282, rpr:RP432, rpw:M9W_02105, rpw:M9W_04090, ots:OTBS_0570, rpr:RP665, rpl:H375_4440, rpr:RP180

Subsystem: Citrate cycle (TCA cycle)